One subsystem of YL45 (AGStecher/OMM12-Resource), a genome-scale metabolic model of Turicimonas muris: 29 reactions and 1 gene.

reaction | equation | compartment | EC | gene rule | PMID
Ethanol:NADP+ oxidoreductase | NADP + Ethanol <-> H+ + NADPH + Acetaldehyde | cytosol | 1.1.1.2 | QQQ97131_1 | -
Glycerol:NAD+ oxidoreductase | NAD + Glycerol <-> H+ + NADH + D-Glyceraldehyde | cytosol | 1.1.1.21, 1.1.1.139 | QQQ97131_1 | -
Glycerol:NADP+ oxidoreductase | NADP + Glycerol <-> H+ + NADPH + D-Glyceraldehyde | cytosol | 1.1.1.2 | QQQ97131_1 | -
Xylitol:NADP+ oxidoreductase | NADP + Xylitol <-> H+ + NADPH + Xylose | cytosol | 1.1.1.21, 1.1.1.139 | QQQ97131_1 | -
L-Arabitol:NAD+ 1-oxidoreductase | NAD + L-Lyxitol <-> H+ + NADH + L-Arabinose | cytosol | 1.1.1.21, 1.1.1.139 | QQQ97131_1 | -
L-Arabitol:NADP+ 1-oxidoreductase | NADP + L-Lyxitol <-> H+ + NADPH + L-Arabinose | cytosol | 1.1.1.21, 1.1.1.139 | QQQ97131_1 | -
D-Glucitol:NADP+ 1-oxidoreductase | NADP + Sorbitol <-> H+ + NADPH + D-Glucose | cytosol | 1.1.1.21, 1.1.1.139 | QQQ97131_1 | -
Propane-1,2-diol:NAD+ 1-oxidoreductase | NADP + 1,2-Propanediol <-> H+ + NADPH + Lactaldehyde | cytosol | 1.1.1.21, 1.1.1.139 | QQQ97131_1 | -
Lactaldehyde:NAD+ 1-oxidoreductase | NAD + Lactaldehyde <-> H+ + NADH + 2-Oxopropanal | cytosol | 1.1.1.21, 1.1.1.139 | QQQ97131_1 | -
(R)-Lactaldehyde:NAD+ oxidoreductase | NAD + D-Lactaldehyde <-> H+ + NADH + 2-Oxopropanal | cytosol | 1.1.1.21, 1.1.1.139 | QQQ97131_1 | -
Lactaldehyde:NAD+ 1-oxidoreductase | NAD + L-Lactaldehyde <-> H+ + NADH + 2-Oxopropanal | cytosol | 1.1.1.21, 1.1.1.139 | QQQ97131_1 | -
indole-3-ethanol:NADP+ oxidoreductase | NADP + Tryptophol <-> H+ + NADPH + Indoleacetaldehyde | cytosol | 1.1.1.2 | QQQ97131_1 | -
6-Hydroxyhexanoate:NADP+ oxidoreductase | NADP + 6-Hydroxyhexanoate <-> H+ + NADPH + 6-Oxohexanoate | cytosol | 1.1.1.2 | QQQ97131_1 | -
Alditol:NAD+ 1-oxidoreductase | NAD + Alditol <-> H+ + NADH + Aldose | cytosol | 1.1.1.21, 1.1.1.139 | QQQ97131_1 | -
Alditol:NADP+ 1-oxidoreductase | NADP + Alditol <-> H+ + NADPH + Aldose | cytosol | 1.1.1.21, 1.1.1.139 | QQQ97131_1 | -
galactitol:NAD+ 1-oxidoreductase | H+ + NADH + Galactose <-> NAD + Dulcose | cytosol | 1.1.1.21, 1.1.1.139 | QQQ97131_1 | -
galactitol:NADP+ 1-oxidoreductase | H+ + NADPH + Galactose <-> NADP + Dulcose | cytosol | 1.1.1.21, 1.1.1.139 | QQQ97131_1 | -
galactitol:NAD+ 1-oxidoreductase | H+ + NADH + beta D-Galactose <-> NAD + Dulcose | cytosol | 1.1.1.21, 1.1.1.139 | QQQ97131_1 | -
galactitol:NAD+ 1-oxidoreductase | H+ + NADH + alpha-D-Galactose <-> NAD + Dulcose | cytosol | 1.1.1.21, 1.1.1.139 | QQQ97131_1 | -
galactitol:NADP+ 1-oxidoreductase | H+ + NADPH + beta D-Galactose <-> NADP + Dulcose | cytosol | 1.1.1.21, 1.1.1.139 | QQQ97131_1 | -
galactitol:NADP+ 1-oxidoreductase | H+ + NADPH + alpha-D-Galactose <-> NADP + Dulcose | cytosol | 1.1.1.21, 1.1.1.139 | QQQ97131_1 | -
xylitol:NADP+ oxidoreductase | NADP + Xylitol <-> H+ + NADPH + alpha-D-Xylose | cytosol | 1.1.1.21, 1.1.1.139 | QQQ97131_1 | -
xylitol:NADP+ oxidoreductase | NADP + Xylitol <-> H+ + NADPH + beta-D-Xylose | cytosol | 1.1.1.21, 1.1.1.139 | QQQ97131_1 | -
L-Arabitol:NAD+ 1-oxidoreductase | NAD + L-Lyxitol <-> H+ + NADH + beta-L-Arabinose | cytosol | 1.1.1.21, 1.1.1.139 | QQQ97131_1 | -
L-Arabitol:NADP+ 1-oxidoreductase | NADP + L-Lyxitol <-> H+ + NADPH + beta-L-Arabinose | cytosol | 1.1.1.21, 1.1.1.139 | QQQ97131_1 | -
L-Arabitol:NAD+ 1-oxidoreductase | NAD + L-Lyxitol <-> H+ + NADH + alpha-L-Arabinose | cytosol | 1.1.1.21, 1.1.1.139 | QQQ97131_1 | -
L-Arabitol:NADP+ 1-oxidoreductase | NADP + L-Lyxitol <-> H+ + NADPH + alpha-L-Arabinose | cytosol | 1.1.1.21, 1.1.1.139 | QQQ97131_1 | -
Propane-1,2-diol:NAD+ 1-oxidoreductase | NADP + (2S)-propane-1,2-diol <-> H+ + NADPH + L-Lactaldehyde | cytosol | 1.1.1.21, 1.1.1.139 | QQQ97131_1 | -
Propane-1,2-diol:NAD+ 1-oxidoreductase | NADP + (R)-1,2-Propanediol <-> H+ + NADPH + D-Lactaldehyde | cytosol | 1.1.1.21, 1.1.1.139 | QQQ97131_1 | -

Subsystem: detoxification of reactive carbonyls in chloroplasts